KBase model GCF_000512735.1: Riboflavin metabolism
Organism: Thermocrinis ruber
9 reactions and 6 genes.
The model file names no subsystems; reactions are grouped by the subsystem or pathway that their identifiers have in BiGG, VMH, KEGG or MetaCyc, so a group may be only a fragment of its pathway.

reaction | equation | compartment | EC | gene rule | PMID
D-ribulose 5-phosphate formate-lyase (L-3,4-dihydroxybutan-2-one 4-phosphate-forming) | D-Ribulose5-phosphate → Formate + H+ + 3-4-dihydroxy-2-butanone4-phosphate | cytosol | 4.1.99.12 | THERU_RS08245 | -
5-amino-6-(D-ribitylamino)uracil butanedionetransferase | 4--1-D-Ribitylamino-5-aminouracil + 3-4-dihydroxy-2-butanone4-phosphate ⇌ 2 H2O + Phosphate + H+ + 6-7-Dimethyl-8--1-D-ribityllumazine | cytosol | 2.5.1.78 | THERU_RS01760 | -
6,7-Dimethyl-8-(1-D-ribityl)lumazine:6,7-dimethyl-8-(1-D-ribityl)lumazine 2,3-butanediyltransferase | H+ + 2 6-7-Dimethyl-8--1-D-ribityllumazine → Riboflavin + 4--1-D-Ribitylamino-5-aminouracil | cytosol | 2.5.1.9 | THERU_RS06610 | -
ATP:riboflavin 5'-phosphotransferase | ATP + Riboflavin ⇌ ADP + FMN + H+ | cytosol | 2.7.1.26 | THERU_RS01710 | -
ATP:FMN adenylyltransferase | ATP + FMN → PPi + FAD | cytosol | 2.7.7.2 | THERU_RS01710 | -
GTP 7,8-8,9-dihydrolase (diphosphate-forming) | 3 H2O + GTP → PPi + Formate + 3 H+ + 2,5-Diamino-6-(5'-phosphoribosylamino)-4-pyrimidineone | cytosol | 3.5.4.25 | THERU_RS08245 | -
2,5-Diamino-6-hydroxy-4-(5-phosphoribosylamino)-pyrimidine 2-aminohydrolase | H2O + H+ + 2,5-Diamino-6-(5'-phosphoribosylamino)-4-pyrimidineone → NH3 + 5-Amino-6--5-phosphoribosylaminouracil | cytosol | 3.5.4.26 | THERU_RS02985 and THERU_RS03420 | -
5-amino-6-(5-phosphoribitylamino)uracil:NADP+ 1'-oxidoreductase | NADP + 5-Amino-6--5-phosphoribitylaminouracil ⇌ NADPH + H+ + 5-Amino-6--5-phosphoribosylaminouracil | cytosol | 1.1.1.193 | THERU_RS02985 and THERU_RS03420 | -
pyrimidine phosphatase | H2O + 5-Amino-6--5-phosphoribitylaminouracil → Phosphate + 4--1-D-Ribitylamino-5-aminouracil | cytosol | 3.1.3.-, 3.1.3.104 | - | -

Genes: THERU_RS08245, THERU_RS01710, THERU_RS01760, THERU_RS06610, THERU_RS02985, THERU_RS03420